One subsystem of 2702.468 (emmamglass/bacterialvaginosis_interactions), a genome-scale metabolic model of Gardnerella vaginalis: 3 reactions and 2 genes.
The model file names no subsystems; reactions are grouped by the subsystem or pathway that their identifiers have in BiGG, VMH, KEGG or MetaCyc, so a group may be only a fragment of its pathway.
Identifiers like gva:HMPREF0424_0623 are KEGG genes, often of other species, which seem to stand in for this genome's matching genes.

- ATP + Acetate ⇌ ADP + Acetylphosphate in the cytosol. Acetate Kinase (Ec:2.7.2.1) (EC 2.7.2.15), encoded by gva:HMPREF0424_0623.
- Phosphate + Acetyl-CoA ⇌ CoA + Acetylphosphate in the cytosol. Acetyl-Coa:Phosphate Acetyltransferase (EC 2.3.1.8), encoded by gva:HMPREF0424_0624.
- Cysteamine + O2 ⇌ Hypotaurine + H+ in the cytosol. Cysteamine:oxygen oxidoreductase (EC 1.13.11.19), no gene assigned.

Genes: gva:HMPREF0424_0623, gva:HMPREF0424_0624

Subsystem: Taurine and hypotaurine metabolism